A KEGG organism pathway
Organism: Methylophilus sp. DW102 (Prokaryotes > Bacteria > Betaproteobacteria > Methylophilus)
Genes are placed on KEGG's reference pathway by orthology. The organism may not use every step.
Only part of this genome's gene assignments is listed here.

Reaction sequence 1
1. L-Glutamate => L-Glutamyl-tRNA(Glu). tRNA(Glu) + L-Glutamate + ATP <=> L-Glutamyl-tRNA(Glu) + Diphosphate + AMP (R05578, EC 6.1.1.17). Catalysed by glutamyl-tRNA synthetase: gltX (MTDW_15720).
2. L-Glutamyl-tRNA(Glu) => (S)-4-Amino-5-oxopentanoate. L-Glutamyl-tRNA(Glu) + NADPH + H+ <=> (S)-4-Amino-5-oxopentanoate + tRNA(Glu) + NADP+ (R04109, EC 1.2.1.70). Catalysed by glutamyl-tRNA reductase: hemA (MTDW_27480).
3. (S)-4-Amino-5-oxopentanoate => 5-Aminolevulinate. 5-Aminolevulinate <=> (S)-4-Amino-5-oxopentanoate (R02272, EC 5.4.3.8). Catalysed by glutamate-1-semialdehyde 2,1-aminomutase: hemL (MTDW_02050).
4. 5-Aminolevulinate => Porphobilinogen. 2 5-Aminolevulinate <=> Porphobilinogen + 2 H2O (R00036, EC 4.2.1.24). Catalysed by porphobilinogen synthase: hemB (MTDW_27400).
5. Porphobilinogen => Hydroxymethylbilane. 4 Porphobilinogen + H2O <=> Hydroxymethylbilane + 4 Ammonia (R00084, EC 2.5.1.61). Catalysed by hydroxymethylbilane synthase: hemC (MTDW_00430).
6. Hydroxymethylbilane => Uroporphyrinogen III. Hydroxymethylbilane <=> Uroporphyrinogen III + H2O (R03165, EC 4.2.1.75). Catalysed by uroporphyrinogen-III synthase: MTDW_00440.
7. Uroporphyrinogen III => Coproporphyrinogen III. Uroporphyrinogen III <=> Coproporphyrinogen III + 4 CO2 (R03197, EC 4.1.1.37). Catalysed by uroporphyrinogen decarboxylase: hemE (MTDW_02020).
8. Coproporphyrinogen III => Protoporphyrinogen IX. Coproporphyrinogen III + Oxygen <=> Protoporphyrinogen IX + 2 CO2 + 2 H2O (R03220, EC 1.3.3.3). Catalysed by coproporphyrinogen III oxidase: hemF (MTDW_23530). Alternatively: Coproporphyrinogen III + 2 S-Adenosyl-L-methionine <=> Protoporphyrinogen IX + 2 CO2 + 2 L-Methionine + 2 5'-Deoxyadenosine (R06895, EC 1.3.98.3). Catalysed by oxygen-independent coproporphyrinogen III oxidase: hemN (MTDW_17020).
9. Protoporphyrinogen IX => Protoporphyrin. Protoporphyrinogen IX + 3 Acceptor <=> Protoporphyrin + 3 Reduced acceptor (R12605, EC 1.3.99.-). Catalysed by protoporphyrinogen IX oxidase: MTDW_06130.
10. Protoporphyrin => Heme. Protoporphyrin + Fe2+ <=> Heme + 2 H+ (R00310, EC 4.98.1.1). Catalysed by protoporphyrin/coproporphyrin ferrochelatase: hemH (MTDW_09440).

Reaction sequence 2
1. Cob(II)yrinate a,c diamide => Adenosyl cobyrinate a,c diamide. 2 ATP + 2 Cob(II)yrinate a,c diamide + [Reduced NADPH---hemoprotein reductase] <=> 2 Triphosphate + 2 Adenosyl cobyrinate a,c diamide + [Oxidized NADPH---hemoprotein reductase] (R12184, EC 2.5.1.17). Catalysed by cob(I)alamin adenosyltransferase: MTDW_05200; cob(I)alamin adenosyltransferase: cobO (MTDW_25110).
2. Adenosyl cobyrinate a,c diamide => Adenosyl cobyrinate hexaamide. Adenosyl cobyrinate a,c diamide + 4 L-Glutamine + 4 ATP + 4 H2O <=> Adenosyl cobyrinate hexaamide + 4 L-Glutamate + 4 Orthophosphate + 4 ADP (R05225, EC 6.3.5.10). Catalysed by adenosylcobyric acid synthase: MTDW_25180.
3. Adenosyl cobyrinate hexaamide => Adenosyl cobinamide. ATP + Adenosyl cobyrinate hexaamide + (R)-1-Aminopropan-2-ol <=> ADP + Orthophosphate + Adenosyl cobinamide (R07302, EC 6.3.1.10). Catalysed by cobalamin biosynthesis protein CobC: cobD (MTDW_25200); adenosylcobinamide-phosphate synthase: cbiB (MTDW_25190).
4. Adenosyl cobinamide => Adenosyl cobinamide phosphate. Adenosyl cobinamide + ATP <=> Adenosyl cobinamide phosphate + ADP (R05221, EC 2.7.1.156). Catalysed by adenosylcobinamide kinase / adenosylcobinamide-phosphate guanylyltransferase: cobU (MTDW_25150). Alternatively: Adenosyl cobinamide + GTP <=> Adenosyl cobinamide phosphate + GDP (R06558, EC 2.7.1.156). Catalysed by adenosylcobinamide kinase / adenosylcobinamide-phosphate guanylyltransferase: cobU.
Alternative to steps 3-4: Adenosyl cobyrinate hexaamide => Adenosyl cobinamide phosphate. Adenosyl cobyrinate hexaamide + D-1-Aminopropan-2-ol O-phosphate + ATP <=> Adenosyl cobinamide phosphate + ADP + Orthophosphate (R06529, EC 6.3.1.10). Catalysed by cobalamin biosynthesis protein CobC: cobD; adenosylcobinamide-phosphate synthase: cbiB.
5. Adenosyl cobinamide phosphate => Adenosine-GDP-cobinamide. Adenosyl cobinamide phosphate + GTP <=> Adenosine-GDP-cobinamide + Diphosphate (R05222, EC 2.7.7.62). Catalysed by adenosylcobinamide kinase / adenosylcobinamide-phosphate guanylyltransferase: cobU.
6. New starting compound: Dimethylbenzimidazole => N1-(5-Phospho-alpha-D-ribosyl)-5,6-dimethylbenzimidazole. Nicotinate D-ribonucleotide + Dimethylbenzimidazole <=> Nicotinate + N1-(5-Phospho-alpha-D-ribosyl)-5,6-dimethylbenzimidazole + H+ (R04148, EC 2.4.2.21). Catalysed by nicotinate-nucleotide--dimethylbenzimidazole phosphoribosyltransferase: cobT (MTDW_25290).
7. N1-(5-Phospho-alpha-D-ribosyl)-5,6-dimethylbenzimidazole => alpha-Ribazole. N1-(5-Phospho-alpha-D-ribosyl)-5,6-dimethylbenzimidazole + H2O <=> alpha-Ribazole + Orthophosphate (R04594, EC 3.1.3.73). Catalysed by alpha-ribazole phosphatase: cobC (MTDW_25270).
8. Adenosine-GDP-cobinamide + alpha-Ribazole => Cobamide coenzyme. Cobamide coenzyme + GMP <=> Adenosine-GDP-cobinamide + alpha-Ribazole (R05223, EC 2.7.8.26). Catalysed by adenosylcobinamide-GDP ribazoletransferase: MTDW_25280.

Reaction sequence 3
1. L-Glutamyl-tRNA(Glu) => (S)-4-Amino-5-oxopentanoate. Reaction R04109 (hemA), as in step 2 of reaction sequence 1.
2. (S)-4-Amino-5-oxopentanoate => 5-Aminolevulinate. Reaction R02272 (hemL), as in step 3 of reaction sequence 1.
3. 5-Aminolevulinate => Porphobilinogen. Reaction R00036 (hemB), as in step 4 of reaction sequence 1.
4. Porphobilinogen => Hydroxymethylbilane. Reaction R00084 (hemC), as in step 5 of reaction sequence 1.
5. Hydroxymethylbilane => Uroporphyrinogen III. Reaction R03165 (MTDW_00440), as in step 6 of reaction sequence 1.
6. Uroporphyrinogen III => Precorrin 2. 2 S-Adenosyl-L-methionine + Uroporphyrinogen III <=> 2 S-Adenosyl-L-homocysteine + Precorrin 2 (R03194, EC 2.1.1.107). Catalysed by uroporphyrin-III C-methyltransferase / precorrin-2 dehydrogenase / sirohydrochlorin ferrochelatase: cysG (MTDW_06240); uroporphyrin-III C-methyltransferase: cobA (MTDW_08560).
7. Precorrin 2 => Sirohydrochlorin. Precorrin 2 + NAD+ <=> Sirohydrochlorin + NADH + H+ (R03947, EC 1.3.1.76). Catalysed by uroporphyrin-III C-methyltransferase / precorrin-2 dehydrogenase / sirohydrochlorin ferrochelatase: cysG.
8. Sirohydrochlorin => Siroheme. Siroheme + 2 H+ <=> Fe2+ + Sirohydrochlorin (R02864, EC 4.99.1.4). Catalysed by uroporphyrin-III C-methyltransferase / precorrin-2 dehydrogenase / sirohydrochlorin ferrochelatase: cysG.

Further reactions
Cobyrinate => Cob(II)yrinate a,c diamide. Cobyrinate + 2 L-Glutamine + 2 ATP + 2 H2O <=> Cob(II)yrinate a,c diamide + 2 L-Glutamate + 2 ADP + 2 Orthophosphate (R05815, EC 6.3.5.11). Catalysed by cobyrinic acid a,c-diamide synthase: MTDW_25120.
Hydrogenobyrinate => Hydrogenobyrinate a,c diamide. Hydrogenobyrinate + 2 L-Glutamine + 2 ATP + 2 H2O <=> Hydrogenobyrinate a,c diamide + 2 Orthophosphate + 2 L-Glutamate + 2 ADP (R05224, EC 6.3.5.9). Catalysed by cobyrinic acid a,c-diamide synthase: MTDW_25120.
Coproporphyrin III => Fe-coproporphyrin III. Fe-coproporphyrin III + 2 H+ <=> Coproporphyrin III + Fe2+ (R11329, EC 4.99.1.9). Catalysed by protoporphyrin/coproporphyrin ferrochelatase: hemH.
Cob(I)yrinate a,c diamide => Adenosyl cobyrinate a,c diamide. Cob(I)yrinate a,c diamide + ATP <=> Adenosyl cobyrinate a,c diamide + Triphosphate (R05220, EC 2.5.1.17). Catalysed by cob(I)alamin adenosyltransferase: MTDW_05200; cob(I)alamin adenosyltransferase: cobO.
Uroporphyrinogen I => Coproporphyrinogen I. Uroporphyrinogen I <=> Coproporphyrinogen I + 4 CO2 (R04972, EC 4.1.1.37). Catalysed by uroporphyrinogen decarboxylase: hemE.
Fe2+ => Fe3+. Oxygen + 4 Fe2+ + 4 H+ <=> 4 Fe3+ + 2 H2O (R00078, EC 1.16.3.1). Catalysed by bacterioferritin: bfr (MTDW_05140), bfr (MTDW_05150).
Heme => Heme O. Heme + H2O + trans,trans-Farnesyl diphosphate <=> Heme O + Diphosphate (R07411, EC 2.5.1.141). Catalysed by heme o synthase: cyoE (MTDW_05550).
Heme O => Heme A. Heme O + H2O + 2 Acceptor <=> Heme A + 2 Reduced acceptor (R07412, EC 1.17.99.9). Catalysed by heme a synthase: MTDW_05540.
Cob(I)alamin => Cobamide coenzyme. ATP + Cob(I)alamin <=> Triphosphate + Cobamide coenzyme (R01492, EC 2.5.1.17). Catalysed by cob(I)alamin adenosyltransferase: MTDW_05200; cob(I)alamin adenosyltransferase: cobO.
Cobinamide => Adenosyl cobinamide. ATP + Cobinamide <=> Triphosphate + Adenosyl cobinamide (R07268, EC 2.5.1.17). Catalysed by cob(I)alamin adenosyltransferase: MTDW_05200; cob(I)alamin adenosyltransferase: cobO.

Name of this pathway: Porphyrin metabolism - Methylophilus sp. DW102
KEGG pathway medz00860
Class: Metabolism > Metabolism of cofactors and vitamins

Modules complete in this genome
Heme biosynthesis, plants and bacteria, glutamate => heme (M00121)
Cobalamin biosynthesis, cobyrinate a,c-diamide => cobalamin (M00122)
Siroheme biosynthesis, glutamyl-tRNA => siroheme (M00846)
